One subsystem of 219334.4 (emmamglass/ProbioticsAndWomensHealth), a genome-scale metabolic model of Lacticaseibacillus casei DSM 20011 = JCM 1134 = ATCC 393: 17 reactions and 20 genes.
The model file names no subsystems; reactions are grouped by the subsystem or pathway that their identifiers have in BiGG, VMH, KEGG or MetaCyc, so a group may be only a fragment of its pathway.
Identifiers like hsw:Hsw_PA0101 are KEGG genes, often of other species, which seem to stand in for this genome's matching genes.

1. ATP:L-homoserine O-phosphotransferase, EC 2.7.1.39
   L-Homoserine + ATP → O-Phospho-L-homoserine + ADP + H+  (cytosol)
   Genes: hsw:Hsw_PA0101 or lrh:LGG_02153

2. O-Phospho-L-homoserine phospho-lyase (adding water), EC 4.2.3.1, 4.2.99.2
   H2O + O-Phospho-L-homoserine → Phosphate + L-Threonine  (cytosol)
   Genes: lrl:LC705_02161

3. L-serine dehydratase, EC 4.3.1.19
   L-Threonine → NH3 + 2-Oxobutyrate  (cytosol)
   Genes: lca:LSEI_2183

4. R09800, EC 3.5.4.44
   Ectoine + H2O ⇌ (2S)-2-acetamido-4-aminobutanoate  (cytosol)
   Genes: bbev:BBEV_1548

5. L-O-Phosphoserine phosphohydrolase, EC 3.1.3.3
   phosphoserine + H2O → Phosphate + L-Serine  (cytosol)
   Genes: lmb:C9I47_2272

6. L-Serine Ammonia-Lyase, EC 4.2.1.13, 4.3.1.17, 4.3.1.19
   L-Serine → Pyruvate + NH3  (cytosol)
   Genes: lca:LSEI_2183 or lrl:LC705_01234 or lca:LSEI_1200

7. 5,10-Methylenetetrahydrofolate:glycine hydroxymethyltransferase, EC 2.1.2.1
   Tetrahydrofolate + L-Serine ⇌ H2O + Glycine + 5-10-Methylenetetrahydrofolate  (cytosol)
   Genes: lrh:LGG_01174

8. D-Glycerate Dehydrogenase, EC 1.1.1.26, 1.1.1.29, 1.1.1.81
   Glycerate + NAD ⇌ Hydroxypyruvate + NADH + H+  (cytosol)
   Genes: nge:Natgr_2463 or lca:LSEI_0197

9. dihydrolipoylprotein:NAD+ oxidoreductase, EC 1.8.1.4
   Dihydrolipolprotein + NAD ⇌ Lipoylprotein + NADH + H+  (cytosol)
   Genes: lca:LSEI_1308

10. Homoserine Dehydrogenase, EC 1.1.1.3
   NAD + L-Homoserine ⇌ NADH + H+ + L-Aspartate4-semialdehyde  (cytosol)
   Genes: lrl:LC705_02162

11. Aspartate-Semialdehyde Dehydrogenase, EC 1.2.1.11
   4-Phospho-L-aspartate + NADPH + H+ ⇌ L-Aspartate4-semialdehyde + NADP + Phosphate  (cytosol)
   Genes: lrh:LGG_00115 or kci:CKCE_0405

12. L-2,4-diaminobutyrate:2-oxoglutarate 4-aminotransferase, EC 2.6.1.-, 2.6.1.76
   L-Glutamate + L-Aspartate4-semialdehyde ⇌ L-2,4-Diaminobutyrate + 2-Oxoglutarate  (cytosol)
   Genes: bma:BMAA1647

13. Homoserine Dehydrogenase, EC 1.1.1.3
   NADP + L-Homoserine ⇌ NADPH + H+ + L-Aspartate4-semialdehyde  (cytosol)
   Genes: lrl:LC705_02162

14. Aspartate Kinase, EC 2.7.2.4
   ATP + L-Aspartate ⇌ ADP + 4-Phospho-L-aspartate  (cytosol)
   Genes: lca:LSEI_0099 or lrl:LC705_02163

15. Creatine amidinohydrolase, EC 3.5.3.3
   Creatine + H2O → Urea + Sarcosine  (cytosol)
   Genes: malg:MALG_03308

16. Betaine-Aldehyde Dehydrogenase, EC 1.2.1.8
   Betaine aldehyde + H2O + NAD ⇌ BET + NADH + 2 H+  (cytosol)
   Genes: snj:A7E77_00810

17. P-Cumic Alcohol:Nadp+ Oxidoreductase, EC 1.2.1.8
   H2O + NADP + Betaine aldehyde ⇌ NADPH + 2 H+ + BET  (cytosol)
   Genes: snj:A7E77_00810

Genes: lca:LSEI_2183, lrl:LC705_01234, lca:LSEI_1200, lrh:LGG_01174, hsw:Hsw_PA0101, lrh:LGG_02153, lrh:LGG_00115, kci:CKCE_0405, bma:BMAA1647, lrl:LC705_02161, bbev:BBEV_1548, lmb:C9I47_2272, nge:Natgr_2463, lca:LSEI_0197, lca:LSEI_1308, lrl:LC705_02162, lca:LSEI_0099, lrl:LC705_02163, malg:MALG_03308, snj:A7E77_00810

Subsystem: Glycine, serine and threonine metabolism